One subsystem of SRR9221950.asm1 (Gibbons-Lab/2021_microbiome_course_data), a genome-scale metabolic model of an organism or community that the file does not name: 3 reactions and 1 gene.
The model file names no subsystems; reactions are grouped by the subsystem or pathway that their identifiers have in BiGG, VMH, KEGG or MetaCyc, so a group may be only a fragment of its pathway.

1. 2 5 diketo D gluconate reductase
   2,5-diketo-D-gluconate + H+ + NADPH => 2-Dehydro-D-gluconate + NADP+  (cytosol)
   Genes: k79_143_72

2. Ketoglutarate semialdehyde dehydrogenase
   2 5 Dioxopentanoate + H2O + NADP+ <=> 2-Oxoglutarate + 2 H+ + NADPH  (cytosol)

3. Glucoronate dehydrogenase
   D-Glucuronate + H2O + NAD+ <=> D-Glucarate + 2 H+ + NADH  (cytosol)

Subsystem: Alternate Carbon, Ascorbate and Aldarate Metabolism